AGORA2 Acinetobacter baumannii AB210: Naphthalene degradation
Organism: Acinetobacter baumannii AB210
4 reactions and 2 genes.

1. salicylate,NADH:oxygen oxidoreductase (HSNOOX), EC 1.14.13.1
   4-Hydroxymethylsalicylate + 2 H+ + NADH + O2 → 4-Hydroxymethylcatechol + CO2 + H2O + NAD+  (cytosol)
   Genes: AB210_RS14660
   MetaNetX MNXR74932

2. salicylate,NADH:oxygen oxidoreductase (MCREAOOX), EC 1.14.13.1
   2 H+ + m-Cresotic acid + NADH + O2 → 4-Methylcatechol + CO2 + H2O + NAD+  (cytosol)
   Genes: AB210_RS14660
   MetaNetX MNXR60327

3. Acetyl-CoA:acetoacetyl-CoA transferase, alpha subunit (EC 2.8.3.8) (SNCOAT), EC 2.8.3.-
   Naphthyl-2-methyl-succinic acid + Succinyl-CoA ⇌ Naphthyl-2-methyl-succinyl-CoA + Succinate  (cytosol)
   Genes: unknown gene and AB210_RS09020
   MetaNetX MNXR74912

4. salicylate,NADH:oxygen oxidoreductase (SNOOX), EC 1.14.13.1
   3-Methylsalicylate + 2 H+ + NADH + O2 → 3-Methylcatechol + CO2 + H2O + NAD+  (cytosol)
   Genes: AB210_RS14660
   MetaNetX MNXR60320

Genes: AB210_RS14660, AB210_RS09020